Lactobacillus acidophilus NCFM (Tjmoutinho/Lactobacillus): Terpenoid backbone biosynthesis
Organism: Lactobacillus acidophilus NCFM
9 reactions and 8 genes.
The model file names no subsystems; reactions are grouped by the subsystem or pathway that their identifiers have in BiGG, VMH, KEGG or MetaCyc, so a group may be only a fragment of its pathway.

- ATP + Mevalonic acid <-> ADP + H+ + 5-phosphomevalonate in the cytosol. ATP:(R)-mevalonate 5-phosphotransferase (EC 2.7.1.36), encoded by 272621_._13_._peg_._1109 or 272621_._13_._peg_._15.
- ATP + H+ + 5-phosphomevalonate <-> ADP + 5-diphosphomevalonate in the cytosol. ATP:(R)-5-phosphomevalonate phosphotransferase (EC 2.7.4.2), encoded by 272621_._13_._peg_._1111.
- ATP + 5-diphosphomevalonate -> ADP + Phosphate + CO2 + Isopentenyldiphosphate in the cytosol. ATP:(R)-5-diphosphomevalonate carboxy-lyase (adding ATP; isopentenyl-diphosphate-forming) (EC 4.1.1.33), encoded by 272621_._13_._peg_._1110.
- Isopentenyldiphosphate <-> DMAPP in the cytosol. Isopentenyl-diphosphate delta3-delta2-isomerase (EC 5.3.3.2), encoded by 272621_._13_._peg_._1112.
- Isopentenyldiphosphate + DMAPP -> PPi + H+ + Geranyldiphosphate in the cytosol. Dimethylallyl-diphosphate:isopentenyl-diphosphate (EC 2.5.1.1), encoded by 272621_._13_._peg_._1257.
- Isopentenyldiphosphate + Geranyldiphosphate -> PPi + H+ + Farnesyldiphosphate in the cytosol. Geranyl-diphosphate:isopentenyl-diphosphate geranyltrans-transferase (EC 2.5.1.10), encoded by 272621_._13_._peg_._1257 or 272621_._13_._peg_._1257.
- 8 Isopentenyldiphosphate + Farnesyldiphosphate <-> 8 PPi + 8 H+ + Bactoprenyl diphosphate in the cytosol. Undecaprenyl diphosphate synthase (EC 2.5.1.31), encoded by 272621_._13_._peg_._1199.
- 3 Isopentenyldiphosphate + Farnesyldiphosphate -> 3 PPi + 3 H+ + all-trans-Hexaprenyl diphosphate in the cytosol. (2E,6E)-farnesyl-diphosphate:isopentenyl-diphosphate farnesyltranstransferase (adding 3 isopentenyl units) (EC 2.5.1.83), no gene assigned.
- 2 NAD + CoA + Mevalonic acid <-> 2 NADH + 2 H+ + HMG-CoA in the cytosol. (R)-Mevalonate:NAD+ oxidoreductase (CoA-acetylating) (EC 1.1.1.88), encoded by 272621_._13_._peg_._599.

Genes: 272621_._13_._peg_._1112, 272621_._13_._peg_._1110, 272621_._13_._peg_._1109, 272621_._13_._peg_._15, 272621_._13_._peg_._599, 272621_._13_._peg_._1257, 272621_._13_._peg_._1111, 272621_._13_._peg_._1199